One subsystem of AGORA2 Staphylococcus epidermidis VCU125, a genome-scale metabolic model of Staphylococcus epidermidis VCU125, version 2.01: 10 reactions and 17 genes.

- 2-Hydroxybutyrate + NAD+ <=> 2-Oxobutanoate + H+ + NADH in the cytosol. 2-Hydroxybutyrate:NAD+ Oxidoreductase (EC 1.1.1.27), encoded by EQW00_RS01975 [WP_001830650.1] or SEVCU125_RS01215.
- 2-Oxobutanoate + CoA => Formate + Propanoyl-CoA in the cytosol. 2-Oxobutanoate formate lyase (EC 2.3.1.54), encoded by SEVCU125_RS10645.
- phosphate + Propanoyl-CoA => CoA + Propanoyl phosphate in the cytosol. Phosphate acetyltransferase (EC 2.3.1.8), encoded by SEVCU125_RS07990 or pta [WP_001832032.1].
- ADP + Propanoyl phosphate <=> ATP + Propionate in the cytosol. Propionate kinase (EC 2.7.2.1), encoded by SEVCU125_RS02075 or WP_002489439.1.
- (S)-methylmalonyl-CoA(5-) + Pyruvate <=> Oxaloacetate + Propanoyl-CoA in the cytosol. S 2 Methyl 3 oxopropanoyl CoA pyruvate carboxyltransferase, encoded by EQW00_RS08240 [WP_001830068.1] or SEVCU125_RS04960.
- Malonyl-CoA + Pyruvate <=> Acetyl-CoA + Oxaloacetate in the cytosol. Malonyl CoA pyruvate carboxytransferase, encoded by SEVCU125_RS04960 or EQW00_RS08240 [WP_001830068.1].
- Acetoacetate + ATP + CoA => Acetoacetyl-CoA + AMP + Diphosphate in the cytosol. Acetoacetyl Coenzyme A:Acetate Coa-Transferase (EC 6.2.1.16), encoded by (SEVCU125_RS10785 or EQW00_RS10915 [WP_002438725.1] or SEVCU125_RS04475) and unknown gene.
- ATP + H+ + Isobutyrate, 2-Methylpropanoate <=> 2-Methylpropanoyl phosphate + ADP in the cytosol. ATP:branched-chain-fatty-acid 1-phosphotransferase, encoded by EQW00_RS07620 [WP_001829461.1] or WP_002489239.1.
- H2O + (S)-methylmalonyl-CoA(5-) <=> Methylmalonate + CoA + H+ in the cytosol. (S)-Methylmalonyl-CoA hydrolase, encoded by SEVCU125_RS00700.
- CoA + 3-oxopropanoate + NADP+ <=> H+ + Malonyl-CoA + NADPH in the cytosol. 3-Oxopropanoate:NADP+ oxidoreductase (decarboxylating, CoA-acetylating), encoded by WP_002485055.1 or SEVCU125_RS10070.

Genes: EQW00_RS01975, SEVCU125_RS01215, SEVCU125_RS10785, EQW00_RS10915, SEVCU125_RS04475, EQW00_RS07620, WP_002489239.1, SEVCU125_RS04960, EQW00_RS08240, SEVCU125_RS00700, WP_002485055.1, SEVCU125_RS10070, SEVCU125_RS10645, SEVCU125_RS02075, WP_002489439.1, SEVCU125_RS07990, pta

Subsystem: Propanoate metabolism